Lactobacillus brevis strain BDGP6 (Tjmoutinho/Lactobacillus): Glycine, serine and threonine metabolism
Organism: Levilactobacillus brevis
10 reactions and 11 genes.
The model file names no subsystems; reactions are grouped by the subsystem or pathway that their identifiers have in BiGG, VMH, KEGG or MetaCyc, so a group may be only a fragment of its pathway.

1. ATP:(R)-glycerate 3-phosphotransferase (rxn01102_c), EC 2.7.1.31
   ATP + Glycerate ⇌ ADP + H+ + 3-Phosphoglycerate  (cytosol)
   Genes: 1580_._171_._peg_._1328

2. D-Glycerate:NADP+ 2-oxidoreductase (rxn01013_c), EC 1.1.1.79, 1.1.1.81
   NADP + Glycerate ⇌ NADPH + H+ + Hydroxypyruvate  (cytosol)
   Genes: 1580_._171_._peg_._2839 or 1580_._171_._peg_._2839

3. D-Glycerate:NAD+ 2-oxidoreductase (rxn01011_c), EC 1.1.1.26, 1.1.1.29, 1.1.1.81
   NAD + Glycerate ⇌ NADH + H+ + Hydroxypyruvate  (cytosol)
   Genes: 1580_._171_._peg_._2839 or 1580_._171_._peg_._2839 or 1580_._171_._peg_._2839

4. ATP:L-homoserine O-phosphotransferase (rxn01300_c), EC 2.7.1.39
   ATP + L-Homoserine ⇌ ADP + H+ + O-Phospho-L-homoserine  (cytosol)
   Genes: 1580_._171_._peg_._1182

5. rxn12191 (rxn12191_c), EC 1.1.1.-, 1.1.1.1
   NADP + Choline ⇌ NADPH + H+ + Betaine aldehyde  (cytosol)
   Genes: 1580_._171_._peg_._1501 or 1580_._171_._peg_._1660 or 1580_._171_._peg_._1887 or 1580_._171_._peg_._2031 or 1580_._171_._peg_._528 or 1580_._171_._peg_._684

6. choline dehydrogenase (rxn10770_c), EC 1.1.1.1
   NAD + Choline ⇌ NADH + H+ + Betaine aldehyde  (cytosol)
   Genes: 1580_._171_._peg_._1501 or 1580_._171_._peg_._1660 or 1580_._171_._peg_._1887 or 1580_._171_._peg_._2031 or 1580_._171_._peg_._528 or 1580_._171_._peg_._684

7. S-Adenosyl-L-methionine:glycine N-methyltransferase (rxn00270_c), EC 2.1.1.156, 2.1.1.162, 2.1.1.20
   S-Adenosyl-homocysteine + H+ + Sarcosine → S-Adenosyl-L-methionine + Glycine  (cytosol)

8. 5,10-Methylenetetrahydrofolate:glycine hydroxymethyltransferase (rxn00692_c), EC 2.1.2.1
   H2O + Glycine + 5-10-Methylenetetrahydrofolate ⇌ L-Serine + Tetrahydrofolate  (cytosol)
   Genes: 1580_._171_._peg_._947

9. L-Arginine:glycine amidinotransferase (rxn00404_c), EC 2.1.4.1
   Glycine + L-Arginine ⇌ Ornithine + Glycocyamine  (cytosol)
   Genes: 1580_._171_._peg_._398

10. Trimethylaminoacetate:L-homosysteine S-methyltransferase (rxn02028_c), EC 2.1.1.5
   Homocysteine + BET → L-Methionine + Dimethylglycine  (cytosol)